Pyrimidine synthesis in Pseudomonas aeruginosa CI27
Subsystem of AGORA2 Pseudomonas aeruginosa CI27, a genome-scale metabolic model of Pseudomonas aeruginosa CI27, version 2.01. It holds 9 reactions and 23 genes.
Reactions are grouped by the subsystem they have in other AGORA2 strains.

- 2 ATP + L-glutamine + H2O + Bicarbonate -> 2 ADP + Carbamoyl phosphate + L-glutamate + 2 H+ + phosphate in the cytoplasm. Carbamoyl-Phosphate Synthase (Glutamine-Hydrolysing) (EC 6.3.5.5), encoded by 1163396.3.5402_1.peg or 1163396.3.5404_4.peg.
- L-aspartate + Carbamoyl phosphate -> N-Carbamoyl-L-aspartate + H+ + phosphate in the cytoplasm. aspartate carbamoyltransferase (EC 2.1.3.2), encoded by 1163396.3.402_5.peg.
- (S)-dihydroorotate + H2O <-> N-Carbamoyl-L-aspartate + H+ in the cytoplasm. Dihydroorotase (EC 3.5.2.3), encoded by 1163396.3.1544_6.peg or 1163396.3.401_6.peg or 1163396.3.6226_6.peg.
- ATP + L-glutamine + H2O + UTP -> ADP + CTP + L-glutamate + 2 H+ + phosphate in the cytoplasm. CTP Synthase (Glutamine) (EC 6.3.4.2), encoded by 1163396.3.1430_19.peg.
- (S)-dihydroorotate + Ubiquinone-8 -> Orotate + Ubiquinol-8 in the cytoplasm. dihydoorotic acid dehydrogenase (quinone8) (EC 1.3.5.2), encoded by 1163396.3.2055_7.peg.
- Orotate + 5-Phospho-alpha-D-ribose 1-diphosphate -> Orotidine 5-phosphate + Diphosphate in the cytoplasm. Orotidine-5-phosphate pyrophosphate phosphoribosyltransferase (EC 2.4.2.10), encoded by 1163396.3.6007_13.peg.
- H+ + Orotidine 5-phosphate -> CO2 + UMP in the cytoplasm. Orotidine-5-Phosphate Decarboxylase (EC 4.1.1.23), encoded by 1163396.3.2236_14.peg.
- (S)-dihydroorotate + Menaquinone 8 -> Menaquinol 8 + Orotate in the cytoplasm. dihydroorotic acid (menaquinone-8) (EC 1.3.5.2), encoded by 1163396.3.2055_7.peg.
- alpha-D-Ribose 5-phosphate + uracil <-> H2O + Pseudouridine 5-phosphate in the cytoplasm. yUMP synthetase (EC 4.2.1.70), encoded by (PACI27_RS27055 and (PACI27_RS20925 or PACI27_RS09990)) or ((WP_003104143.1 or PACI27_RS10705) and PACI27_RS23345 and (PACI27_RS05230 or WP_003114324.1) and (PACI27_RS09690 or WP_003113439.1) and PACI27_RS09220 and (PACI27_RS26000 or WP_003094686.1)).

Genes: 1163396.3.402_5.peg, 1163396.3.5402_1.peg, 1163396.3.5404_4.peg, 1163396.3.1430_19.peg, 1163396.3.2055_7.peg, 1163396.3.1544_6.peg, 1163396.3.401_6.peg, 1163396.3.6226_6.peg, 1163396.3.2236_14.peg, 1163396.3.6007_13.peg, PACI27_RS27055, PACI27_RS20925, PACI27_RS09990, WP_003104143.1, PACI27_RS10705, PACI27_RS23345, PACI27_RS05230, WP_003114324.1, PACI27_RS09690, WP_003113439.1, PACI27_RS09220, PACI27_RS26000, WP_003094686.1